MGYG000311580.gff (ParkinsonLab/ChickenGIT_modeling): L-cysteine biosynthesis III (from L-homocysteine)
Organism: an organism or community that the file does not name
6 reactions and 2 genes.

1. L-cystathionine cysteine-lyase (deaminating; 2-oxobutanoate-forming) (rxn00742_c0), EC 4.4.1.1, 4.2.1.15
   H2O + Cystathionine -> NH3 + 2-Oxobutyrate + L-Cysteine  (cytosol)
   Genes: MGYG000311580_1_145716_144442

2. L-Cysteine hydrogen-sulfide-lyase (deaminating; pyruvate-forming) (rxn00566_c0), EC 4.4.1.13, 4.4.1.6, 4.4.1.8
   H2O + L-Cysteine -> Pyruvate + H+ + NH3 + H2S  (cytosol)
   Genes: MGYG000311580_1_145734_144451

3. L-Cystine L-Cysteine-lyase (deaminating) (rxn01735_c0), EC 4.4.1.13, 4.4.1.6, 4.4.1.8
   H2O + L-Cystine <-> Pyruvate + NH3 + Thiocysteine  (cytosol)
   Genes: MGYG000311580_1_145734_144451

4. Selenomethionine methanethiol-lyase (deaminating) (rxn03263_c0), EC 4.4.1.11
   H2O + Selenomethionine <-> NH3 + 2-Oxobutyrate + Methaneselenol  (cytosol)
   Genes: MGYG000311580_1_145716_144442

5. Selenocystathionine Lysteine-lyase (deaminating) (rxn03374_c0), EC 4.4.1.1, 4.2.1.15
   H2O + Selenocystathionine <-> NH3 + 2-Oxobutyrate + Selenocysteine  (cytosol)
   Genes: MGYG000311580_1_145716_144442

6. 2-Aminobut-2-enoate aminohydrolase (spontaneous) (rxn14167_c0), EC 4.4.1.11
   H2O + 2-Aminobut-2-enoate -> NH3 + 2-Oxobutyrate  (cytosol)
   Genes: MGYG000311580_1_145716_144442